choline biosynthesis I in an organism or community that the file does not name
Subsystem of Oscillatoria-nigro-viridis (paromita98/RECONSTRUCTION-OF-GENOME-SCALE-METABOLIC-MODEL), a genome-scale metabolic model of an organism or community that the file does not name. It holds 3 reactions.

1. S-Adenosyl-L-methionine:ethanolamine-phosphate N-methyltransferase, EC 2.1.1.103
   S-Adenosyl-L-methionine + Phosphoethanolamine ⇌ H+ + S-Adenosyl-homocysteine + N-Methylethanolamine phosphate  (cytosol)
   KEGG R02037; MetaNetX MNXR105345

2. S-Adenosyl-L-methionine:phosphodimethylethanolamine N-methyltransferase, EC 2.1.1.103
   H+ + S-Adenosyl-homocysteine + Phosphocholine → S-Adenosyl-L-methionine + Phosphodimethylethanolamine  (cytosol)
   KEGG R06869; MetaNetX MNXR105386

3. S-Adenosyl-L-methionine:methylethanolamine phosphate N-methyltransferase, EC 2.1.1.103
   S-Adenosyl-L-methionine + N-Methylethanolamine phosphate → H+ + S-Adenosyl-homocysteine + Phosphodimethylethanolamine  (cytosol)
   KEGG R06868; MetaNetX MNXR105385